One subsystem of Generic genome-scale metabolic model of Homo sapiens (saracardoso/Metabolic_Models), a genome-scale metabolic model of Homo sapiens: 11 reactions and 8 genes.

1. HMR_4064, EC 3.1.3.74
   H2O + pyridoxal-phosphate => Pi + pyridoxal  (cytosol)
   Genes: SH3BP1 or ENSG00000100101 or PHOSPHO2 or PHOSPHO2-KLHL23 or PDXP
   Evidence: PMID 1322411, 14522954
   KEGG R00173; MetaNetX MNXR103368

2. HMR_4065, EC 2.7.1.35
   ATP + pyridoxal => ADP + H+ + pyridoxal-phosphate  (cytosol)
   Genes: PDXK
   Evidence: PMID 6088736
   KEGG R00174; MetaNetX MNXR103361

3. HMR_4071, EC 1.1.3.12, 1.4.3.5
   H2O2 + pyridoxal <=> O2 + pyridoxine  (cytosol)
   Genes: PNPO
   Evidence: PMID 6088736, 9601034
   KEGG R01711; MetaNetX MNXR103363

4. HMR_4066, EC 2.7.1.35
   ATP + pyridoxine => ADP + H+ + pyridoxine-phosphate  (cytosol)
   Genes: PDXK
   Evidence: PMID 6088736
   KEGG R01909; MetaNetX MNXR103362

5. HMR_4067, EC 1.4.3.5
   O2 + pyridoxine-phosphate => H2O2 + pyridoxal-phosphate  (cytosol)
   Genes: PNPO
   Evidence: PMID 6088736, 9601034
   KEGG R00278; MetaNetX MNXR102438

6. HMR_8725, EC 3.1.3.74
   H2O + pyridoxine-phosphate => Pi + pyridoxine  (cytosol)
   Genes: PHOSPHO2 or PDXP
   KEGG R01911; MetaNetX MNXR102440

7. HMR_8102, EC 1.2.3.1
   H2O + O2 + pyridoxal => 4-pyridoxate + H2O2  (cytosol)
   Genes: AOX1
   KEGG R01709; MetaNetX MNXR103360, MNXR107137

8. HMR_4068, EC 2.7.1.35
   ATP + pyridoxamine => ADP + H+ + pyridoxamine-phosphate  (cytosol)
   Genes: PDXK
   Evidence: PMID 6088736
   KEGG R02493; MetaNetX MNXR103357

9. HMR_4069, EC 1.4.3.5
   H2O + O2 + pyridoxamine-phosphate => H+ + H2O2 + NH3 + pyridoxal-phosphate  (cytosol)
   Genes: PNPO
   Evidence: PMID 6088736, 9601034
   KEGG R00277; MetaNetX MNXR103355

10. HMR_8724, EC 3.1.3.74
   H2O + pyridoxamine-phosphate => Pi + pyridoxamine  (cytosol)
   Genes: PHOSPHO2 or PDXP
   KEGG R02494; MetaNetX MNXR100763

11. HMR_4070, EC 1.4.3.5
   H2O + O2 + pyridoxamine => H+ + H2O2 + NH3 + pyridoxal  (cytosol)
   Genes: PNPO
   Evidence: PMID 6088736, 9601034
   KEGG R01710; MetaNetX MNXR103367

Genes: SH3BP1, ENSG00000100101, PHOSPHO2, PHOSPHO2-KLHL23, PDXP, PDXK, PNPO, AOX1

Subsystem: Vitamin B6 metabolism